# Cardiolipin Biosynthesis CL(18:4(6Z,9Z,12Z,15Z)/18:4(6Z,9Z,12Z,15Z)/18:2(9Z,12Z)/18:0) (SMP0298188)

Organism: Mus musculus
Category: Metabolite Pathway / Metabolic

## Description
Cardiolipin (CL) is an important component of the inner mitochondrial membrane where it constitutes about 20% of the total lipid composition. It is essential for the optimal function of numerous enzymes that are involved in mitochondrial energy metabolism (Wikipedia). Cardiolipin biosynthesis occurs mainly in the mitochondria, but there also exists an alternative synthesis route for CDP-diacylglycerol that takes place in the endoplasmic reticulum. This second route may supplement this pathway. All membrane-localized enzymes are coloured dark green in the image. First, dihydroxyacetone phosphate (or glycerone phosphate) from glycolysis is used by the cytosolic enzyme glycerol-3-phosphate dehydrogenase [NAD(+)] to synthesize sn-glycerol 3-phosphate. Second, the mitochondrial outer membrane enzyme glycerol-3-phosphate acyltransferase esterifies an acyl-group to the sn-1 position of sn-glycerol 3-phosphate to form 1-acyl-sn-glycerol 3-phosphate (lysophosphatidic acid or LPA). Third, the enzyme 1-acyl-sn-glycerol-3-phosphate acyltransferase converts LPA into phosphatidic acid (PA or 1,2-diacyl-sn-glycerol 3-phosphate) by esterifying an acyl-group to the sn-2 position of the glycerol backbone. PA is then transferred to the inner mitochondrial membrane to continue cardiolipin synthesis. Fourth, magnesium-dependent phosphatidate cytidylyltransferase catalyzes the conversion of PA into CDP-diacylglycerol. Fifth, CDP-diacylglycerol--glycerol-3-phosphate 3-phosphatidyltransferase synthesizes phosphatidylglycerophosphate (PGP). Sixth, phosphatidylglycerophosphatase and protein-tyrosine phosphatase dephosphorylates PGP to form phosphatidylglycerol (PG). Last, cardiolipin synthase catalyzes the synthesis of cardiolipin by transferring a phosphatidyl group from a second CDP-diacylglycerol to PG. It requires a divalent metal cation cofactor.

## References
PMID 3027100, PMID 3755721, PMID 3015943, PMID 1721057, PMID 16682971, PMID 16141072